P. vulgatus ATCC 8482 (complicatedZ/CGP): Cysteine and methionine metabolism
Organism: an organism or community that the file does not name
13 reactions and 13 genes.
The model file names no subsystems; reactions are grouped by the subsystem or pathway that their identifiers have in BiGG, VMH, KEGG or MetaCyc, so a group may be only a fragment of its pathway.

reaction | equation | compartment | EC | gene rule | PMID
acetyl-CoA:L-serine O-acetyltransferase | Acetyl-CoA + L-Serine → CoA + O-Acetyl-L-serine | cytosol | 2.3.1.30 | AOEDCJNG_01132 | -
O3-acetyl-L-serine:hydrogen-sulfide 2-amino-2-carboxyethyltransferase | H2S + O-Acetyl-L-serine → Acetate + L-Cysteine | cytosol | 2.5.1.47, 2.5.1.65 | AOEDCJNG_00422 | -
L-Cysteine:2-oxoglutarate aminotransferase | 2-Oxoglutarate + L-Cysteine ⇌ L-Glutamate + Mercaptopyruvate | cytosol | 2.6.1.1, 2.6.1.3 | AOEDCJNG_02132 or AOEDCJNG_00151 or AOEDCJNG_00920 | -
O-Succinyl-L-homoserine succinate-lyase (adding cysteine) | L-Cysteine + O-Succinyl-L-homoserine ⇌ Succinate + H+ + (2R)-2-azaniumyl-4-{[(2R)-2-azaniumyl-2-carboxylatoethyl]sulfanyl}butanoate | cytosol | 2.5.1.48, 4.2.99.9 | AOEDCJNG_00799 | -
Methylthioadenosine methylthioribohydrolase | H2O + 5-Methylthioadenosine ⇌ Adenine + 5-Methylthio-D-ribose | cytosol | 3.2.2.16, 3.2.2.9 | AOEDCJNG_00928 and AOEDCJNG_00928 | -
S-Adenosyl-L-homocysteine homocysteinylribohydrolase | H2O + S-Adenosyl-homocysteine ⇌ Adenine + S-Ribosylhomocysteine | cytosol | 3.2.2.9 | AOEDCJNG_00928 | -
O-acetyl-L-homoserine:hydrogen sulfide S-(3-amino-3-carboxypropyl)transferase | H2S + O-Acetyl-L-homoserine → Acetate + Homocysteine | cytosol | 2.5.1.49, 4.2.99.10 | AOEDCJNG_00799 | -
5-Methyltetrahydrofolate:L-homocysteine S-methyltransferase | Homocysteine + 5-Methyltetrahydrofolate ⇌ L-Methionine + Tetrahydrofolate | cytosol | 2.1.1.13 | AOEDCJNG_02330 or AOEDCJNG_02613 or AOEDCJNG_03024 | -
ATP:L-methionine S-adenosyltransferase | H2O + ATP + L-Methionine → Phosphate + PPi + S-Adenosyl-L-methionine + H+ | cytosol | 2.5.1.6 | AOEDCJNG_01232 | -
L-methionine:oxidized-thioredoxin S-oxidoreductase | H2O + L-Methionine + trdox ⇌ L-Methionine S-oxide + trdrd | cytosol | 1.8.4.13, 1.8.4.14 | AOEDCJNG_02080 | -
O-acetyl-L-homoserine acetate-lyase (L-homocysteine forming) | H2S2O3 + O-Acetyl-L-homoserine + trdrd → Acetate + H+ + Sulfite + Homocysteine + trdox | cytosol | - | AOEDCJNG_00799 | -
Succinyl-CoA:L-homoserine O-succinyltransferase | Succinyl-CoA + L-Homoserine → CoA + O-Succinyl-L-homoserine | cytosol | 2.3.1.46 | AOEDCJNG_02110 | -
O4-succinyl-L-homoserine:hydrogen sulfide S-(3-amino-3-carboxypropyl)transferase | H2S + O-Succinyl-L-homoserine → Succinate + Homocysteine | cytosol | 2.5.1.-, 2.5.1.48 | AOEDCJNG_00799 | -